De Novo Triacylglycerol Biosynthesis TG(a-21:0/a-21:0/i-18:0) (SMP0106862, PW107903)

Organism: Rattus norvegicus
Category: Metabolic

Summary:
A triglyceride (TG, triacylglycerol, TAG, or triacylglyceride) is an ester derived from glycerol and three fatty acids. Triglycerides are the main constituents of body fat in humans and other animals, as well as vegetable fat. They are also present in the blood to enable the bidirectional transference of adipose fat and blood glucose from the liver, and are a major component of human skin oils (Wikipedia). De novo biosynthesis of triglycerides is also known as the phosphatidic acid pathway, and it is mainly associated with the liver and adipose tissue. All membrane-localized enzymes are coloured dark green in the image. First, dihydroxyacetone phosphate (or glycerone phosphate) from glycolysis is used by the cytosolic enzyme glycerol-3-phosphate dehydrogenase [NAD(+)] to synthesize sn-glycerol 3-phosphate. Second, the mitochondrial outer membrane enzyme glycerol-3-phosphate acyltransferase esterifies an acyl-group to the sn-1 position of sn-glycerol 3-phosphate to form 1-acyl-sn-glycerol 3-phosphate (lysophosphatidic acid or LPA). The next three steps are localized to the endoplasmic reticulum membrane. The enzyme 1-acyl-sn-glycerol-3-phosphate acyltransferase converts LPA into phosphatidic acid (1,2-diacyl-sn-glycerol 3-phosphate) by esterifying an acyl-group to the sn-2 position of the glycerol backbone. Next, magnesium-dependent phosphatidate phosphatase catalyzes the conversion of phosphatidic acid into diacylglycerol. Last, the enzyme diacylglycerol O-acyltransferase synthesizes triacylglycerol from diacylglycerol and a fatty acyl-CoA.

Reactions:
1. NADH + Dihydroxyacetone phosphate + Hydrogen Ion => NAD + Glycerol 3-phosphate; catalyst: Glycerol-3-phosphate dehydrogenase [NAD(+)], cytoplasmic (Gpd1l)
2. Anteisoheneicosanoyl-CoA + Glycerol 3-phosphate => Coenzyme A + LPA(a-21:0/0:0); catalyst: Glycerol-3-phosphate acyltransferase 2, mitochondrial (Gpat2)
3. Transport: LPA(a-21:0/0:0) [Mitochondrial Outer Membrane] => LPA(a-21:0/0:0) [Endoplasmic Reticulum Membrane]
4. Anteisoheneicosanoyl-CoA + LPA(a-21:0/0:0) => Coenzyme A + PA(a-21:0/a-21:0); catalyst: 1-acylglycerol-3-phosphate O-acyltransferase 1
5. Water + PA(a-21:0/a-21:0) => DG(a-21:0/a-21:0/0:0) + Phosphate; catalyst: Lipin 2
6. DG(a-21:0/a-21:0/0:0) + Isooctadecanoyl-CoA => Coenzyme A + TG(a-21:0/a-21:0/i-18:0); catalyst: Diacylglycerol O-acyltransferase (Dgat1)

Linked pathways:
Glycolysis via Dihydroxyacetone phosphate

Proteins:
Glycerol-3-phosphate dehydrogenase [NAD(+)] (Gpd1l, D3ZAP9); Glycerol-3-phosphate acyltransferase 2, mitochondrial (Gpat2, D3ZI76); 1-acylglycerol-3-phosphate O-acyltransferase 1; Lipin 2; Diacylglycerol O-acyltransferase 1 (Dgat1, Q9ERM3)

Metabolites:
Anteisoheneicosanoyl-CoA; Coenzyme A; DG(a-21:0/a-21:0/0:0); Dihydroxyacetone phosphate; Glycerol 3-phosphate; Hydrogen Ion; Isooctadecanoyl-CoA; LPA(a-21:0/0:0); NAD; NADH; PA(a-21:0/a-21:0); Phosphate; TG(a-21:0/a-21:0/i-18:0); Water